Glutamate metabolism in an organism or community that the file does not name
Subsystem of SRR9275142.asm1 (Gibbons-Lab/2021_microbiome_course_data), a genome-scale metabolic model of an organism or community that the file does not name. It holds 7 reactions and 12 genes.
The model file names no subsystems; reactions are grouped by the subsystem or pathway that their identifiers have in BiGG, VMH, KEGG or MetaCyc, so a group may be only a fragment of its pathway.

- N-Acetyl-D-glucosamine 1-phosphate + H+ + UTP <=> Diphosphate + UDP-N-acetyl-D-galactosamine in the cytosol. UDP N acetylglucosamine diphosphorylase (EC 2.7.7.23), encoded by k141_16_12.
- ATP + L-Glutamate + Ammonium => ADP + L-Glutamine + H+ + Phosphate in the cytosol. Glutamine synthetase (EC 6.3.1.2), encoded by k141_0_11 or k141_21_95.
- L-Glutamine + H2O => L-Glutamate + Ammonium in the cytosol. Glutaminase (EC 1.4.1.13, 1.4.7.1, 3.5.1.2, 3.5.1.38, 4.3.3.6, 6.3.4.2, 6.3.5.2, 6.3.5.4, 6.3.5.5), encoded by k141_17_4 or k141_21_27 or k141_38_8 or k141_39_80 or k141_39_81.
- L-Glutamate + H2O + NAD+ <=> 2-Oxoglutarate + H+ + NADH + Ammonium in the cytosol. Glutamate dehydrogenase  NAD (EC 1.4.1.2, 1.4.1.3, 1.4.1.4), encoded by k141_49_15.
- L-Glutamate + H2O + NADP+ <=> 2-Oxoglutarate + H+ + NADPH + Ammonium in the cytosol. Glutamate dehydrogenase (NADP) (EC 1.4.1.13, 1.4.1.3, 1.4.1.4), encoded by k141_49_15 or (k141_38_206 and k141_38_9).
- 2-Oxoglutarate + L-Glutamine + H+ + NADH => 2 L-Glutamate + NAD+ in the cytosol. Glutamate synthase  NADH2 (EC 1.4.1.14), encoded by k141_37_6 or k141_38_8 or k141_38_9 or (k141_38_8 and k141_38_9).
- 2-Oxoglutarate + L-Glutamine + H+ + NADPH => 2 L-Glutamate + NADP+ in the cytosol. Glutamate synthase (NADPH) (EC 1.4.1.13), encoded by k141_37_6 or k141_38_8 or k141_38_9 or (k141_38_206 and k141_38_9) or (k141_38_8 and k141_38_9).

Genes: k141_0_11, k141_21_95, k141_49_15, k141_38_206, k141_38_9, k141_17_4, k141_21_27, k141_38_8, k141_39_80, k141_39_81, k141_37_6, k141_16_12